MD3_refined (SystemsBioinformatics/pub-data): MetaDraft reactions usr-iJN746
Organism: Lactiplantibacillus plantarum WCFS1
11 reactions and 5 genes.

- C14:1-Medium-chain length Polyhydroxyalkanoate. + CoA => (R)-3-hydroxy-cis-myristol-7-eoyl-CoA + Medium-chain length Polyhydroxyalkanoate growing. in the cytosol. DPHAPC141, encoded by lp_0088. MetaNetX MNXR97771.
- C14:0-Medium-chain length Polyhydroxyalkanoate. + CoA => (R)-3-hydroxytetradecanoyl-coa + Medium-chain length Polyhydroxyalkanoate growing. in the cytosol. DPHAPC140, encoded by lp_0088. MetaNetX MNXR97770.
- C10:0-Medium-chain length Polyhydroxyalkanoate. + CoA => (R)-Hydroxydecanoyl-CoA + Medium-chain length Polyhydroxyalkanoate growing. in the cytosol. DPHAPC100, encoded by lp_0088. MetaNetX MNXR97767.
- Coniferyl aldehyde + H2O + NAD+ => Ferulate + 2 H+ + NADH in the cytosol. Coniferyl aldehyde dehydrogenase (EC 1.2.1.68), encoded by lp_0047. KEGG R05700; MetaNetX MNXR96813.
- C8:0-Medium-chain length Polyhydroxyalkanoate. + CoA => (R)-Hydroxyoctanoyl-CoA + Medium-chain length Polyhydroxyalkanoate growing. in the cytosol. DPHAPC80, encoded by lp_0088. MetaNetX MNXR97773.
- C12:1-Medium-chain length Polyhydroxyalkanoate. + CoA => (R)-Hydroxydodecanoyl-5-en-CoA + Medium-chain length Polyhydroxyalkanoate growing. in the cytosol. DPHAPC121, encoded by lp_0088. MetaNetX MNXR97769.
- C12:0-Medium-chain length Polyhydroxyalkanoate. + CoA => (R)-3-Hydroxydodecanoyl-CoA + Medium-chain length Polyhydroxyalkanoate growing. in the cytosol. DPHAPC120, encoded by lp_0088. MetaNetX MNXR97768.
- 6,7-Dihydrobiopterin + H+ + NADH => NAD+ + Tetrahydrobiopterin in the cytosol. 6,7-dihydropteridine reductase (EC 1.5.1.34), encoded by lp_2968. MetaNetX MNXR97436.
- 2 Sodium [extracellular space] + Sulfate [extracellular space] <=> 2 Sodium [cytosol] + Sulfate [cytosol]. Sulfate transport via sodium symport, encoded by lp_1385. MetaNetX MNXR104467.
- C6:0-Medium-chain length Polyhydroxyalkanoate + CoA => (R)-Hydroxyhexanoyl-CoA + Medium-chain length Polyhydroxyalkanoate growing. in the cytosol. DPHAPC60, encoded by lp_0088. MetaNetX MNXR97772.
- 5-Aminopentanamide + H2O => 5-Aminopentanoate + Ammonia in the cytosol. APENTAMAH (EC 3.5.1.30), encoded by lp_0433. KEGG R02273; MetaNetX MNXR95868.

Genes: lp_0088, lp_0047, lp_2968, lp_1385, lp_0433